Pathway: DNA replication - Halomonas sp. A3H3
KEGG pathway haah03030
Organism: Halomonas sp. A3H3 (Prokaryotes > Bacteria > other Gammaproteobacteria > Halomonas)
Projected from a reference pathway through KEGG orthologs, so not all of it need apply to this organism.
Only part of this genome's gene assignments is listed here.
Class: Genetic Information Processing > Replication and repair

[Genes]
ligA (HALA3H3_180024): DNA ligase (NAD+) [K01972; EC 6.5.1.2]
ligB (HALA3H3_350014): DNA ligase (NAD+) [K01972; EC 6.5.1.2]
dnaB (HALA3H3_770009): replicative DNA helicase [K02314; EC 5.6.2.3]
dnaG (HALA3H3_680020): DNA primase [K02316; EC 2.7.7.101]
polA (HALA3H3_580033): DNA polymerase I [K02335; EC 2.7.7.7]
dnaE (HALA3H3_210104): DNA polymerase III subunit alpha [K02337; EC 2.7.7.7]
dnaN (HALA3H3_360040): DNA polymerase III subunit beta [K02338; EC 2.7.7.7]
HALA3H3_790052: Exonuclease-like protein [K02342; EC 2.7.7.7]
dnaQ (HALA3H3_850023): DNA polymerase III subunit epsilon [K02342; EC 2.7.7.7]
dnaX (HALA3H3_790109): DNA polymerase III subunit gamma/tau [K02343; EC 2.7.7.7]
rnhA (HALA3H3_850022): ribonuclease HI [K03469; EC 3.1.26.4]
rnhB (HALA3H3_210105): ribonuclease HII [K03470; EC 3.1.26.4]
